Cardiolipin Biosynthesis CL(i-12:0/i-19:0/a-15:0/a-15:0) (SMP0053362, PW054270)

Organism: Homo sapiens
Category: Disease

Steps:
1. NADH + Dihydroxyacetone phosphate + Hydrogen Ion => NAD + Glycerol 3-phosphate; catalyst: Glycerol-3-phosphate dehydrogenase [NAD(+)], cytoplasmic (GPD1)
2. Isododecanoyl-CoA + Glycerol 3-phosphate => Coenzyme A + LPA(i-12:0/0:0); catalyst: Glycerol-3-phosphate acyltransferase 1, mitochondrial (GPAM)
3. LPA(i-12:0/0:0) + Isononadecanoyl-CoA => Coenzyme A + PA(i-12:0/i-19:0); catalyst: 1-acyl-sn-glycerol-3-phosphate acyltransferase epsilon (AGPAT5)
4. Cytidine triphosphate + PA(i-12:0/i-19:0) => CDP-DG(i-12:0/i-19:0) + Pyrophosphate; catalyst: Phosphatidate cytidylyltransferase 2 (CDS2); EC 2.7.7.41
5. CDP-DG(i-12:0/i-19:0) + Glycerol 3-phosphate => Cytidine monophosphate + PGP(i-12:0/i-19:0); catalyst: CDP-diacylglycerol--glycerol-3-phosphate 3-phosphatidyltransferase, mitochondrial (PGS1); EC 2.7.8.5
6. Water + PGP(i-12:0/i-19:0) => PG(i-12:0/i-19:0) + Phosphate; catalyst: Phosphatidylglycerophosphatase and protein-tyrosine phosphatase 1 (PTPMT1)
7. CDP-DG(a-15:0/a-15:0) + PG(i-12:0/i-19:0) => Cytidine monophosphate + CL(i-12:0/i-19:0/a-15:0/a-15:0); catalyst: Cardiolipin synthase (CRLS1)

Linked pathways:
Glycolysis via Dihydroxyacetone phosphate

Proteins:
Phosphatidate cytidylyltransferase 2 (CDS2, O95674); Cardiolipin synthase (CRLS1, Q9UJA2); CDP-diacylglycerol--glycerol-3-phosphate 3-phosphatidyltransferase, mitochondrial (PGS1, Q32NB8); Glycerol-3-phosphate acyltransferase 1, mitochondrial (GPAM, Q9HCL2); Glycerol-3-phosphate dehydrogenase [NAD(+)], cytoplasmic (GPD1, P21695); Phosphatidylglycerophosphatase and protein-tyrosine phosphatase 1 (PTPMT1, Q8WUK0); 1-acyl-sn-glycerol-3-phosphate acyltransferase epsilon (AGPAT5, Q9NUQ2)

Metabolites:
CDP-DG(a-15:0/a-15:0); CDP-DG(i-12:0/i-19:0); CL(i-12:0/i-19:0/a-15:0/a-15:0); Coenzyme A; Cytidine monophosphate; Cytidine triphosphate; Dihydroxyacetone phosphate; Glycerol 3-phosphate; Hydrogen Ion; Isododecanoyl-CoA; Isononadecanoyl-CoA; LPA(i-12:0/0:0); NAD; NADH; PA(i-12:0/i-19:0); PG(i-12:0/i-19:0); PGP(i-12:0/i-19:0); Phosphate; Pyrophosphate; Water

Summary:
Cardiolipin (CL) is an important component of the inner mitochondrial membrane where it constitutes about 20% of the total lipid composition. It is essential for the optimal function of numerous enzymes that are involved in mitochondrial energy metabolism. (Wikipedia) Cardiolipin biosynthesis occurs mainly in the mitochondria, but there also exists an alternative synthesis route for CDP-diacylglycerol that takes place in the endoplasmic reticulum. This second route may supplement this pathway. All membrane-localized enzymes are coloured dark green in the image. First, dihydroxyacetone phosphate (or glycerone phosphate) from glycolysis is used by the cytosolic enzyme glycerol-3-phosphate dehydrogenase [NAD(+)] to synthesize sn-glycerol 3-phosphate. Second, the mitochondrial outer membrane enzyme glycerol-3-phosphate acyltransferase esterifies an acyl-group to the sn-1 position of sn-glycerol 3-phosphate to form 1-acyl-sn-glycerol 3-phosphate (lysophosphatidic acid or LPA). Third, the enzyme 1-acyl-sn-glycerol-3-phosphate acyltransferase converts LPA into phosphatidic acid (PA or 1,2-diacyl-sn-glycerol 3-phosphate) by esterifying an acyl-group to the sn-2 position of the glycerol backbone. PA is then transferred to the inner mitochondrial membrane to continue cardiolipin synthesis. Fourth, magnesium-dependent phosphatidate cytidylyltransferase catalyzes the conversion of PA into CDP-diacylglycerol. Fifth, CDP-diacylglycerol--glycerol-3-phosphate 3-phosphatidyltransferase synthesizes phosphatidylglycerophosphate (PGP). Sixth, phosphatidylglycerophosphatase and protein-tyrosine phosphatase dephosphorylates PGP to form phosphatidylglycerol (PG). Last, cardiolipin synthase catalyzes the synthesis of cardiolipin by transferring a phosphatidyl group from a second CDP-diacylglycerol to PG. It requires a divalent metal cation cofactor. Newly synthesized cardiolipins undergo remodeling, a process carried out by the enzyme tafazzin. A mutated tafazzin gene disrupts this post-synthetic remodeling and causes Barth syndrome (BTHS), an X-linked human disease (PMID: 16973164). BTHS patients seem to lack acyl specificity and consequently, many potential cardiolipin species can exist (PMID: 16226238).

References:
PMID 16678169, PMID 21173190, PMID 22409430, PMID 18238778, PMID 16460752, PMID 24549054, PMID 7772607, PMID 14702039, PMID 17974005